Path2Models BMID000000140671: Galactose metabolism
Organism: Clostridium botulinum (strain Okra / Type B1)
13 reactions and 18 genes.
The model assigns no subsystems; reactions are grouped by the KEGG pathway of their KEGG reaction, so a group may be only a fragment of its pathway. Arrows are two-way because the pipeline did not curate directions.

reaction | equation | compartment | EC | gene rule | PMID
alpha-D-Glucose 1-phosphate 1,6-phosphomutase | alpha-D-glucose 6-phosphate(2-) <=> alpha-D-glucose 1-phosphate(2-) | intracellular | 5.4.2.10, 5.4.2.2, 5.4.2.5, 5.4.2.6, 5.4.2.8 | CLD_1425 or MetaCyc_GCNI_3182_MONOMER or MetaCyc_GCNI_3748_MONOMER | -
UTP:alpha-D-glucose-1-phosphate uridylyltransferase | H(+) + diphosphate(3-) + UDP-D-glucose(2-) <=> H(+) + UTP (3-) + alpha-D-glucose 1-phosphate(2-) | intracellular | 2.7.7.9 | CLD_1427 or MetaCyc_GCNI_3180_MONOMER | -
UTP:D-Tagatose 6-phosphate 1-phosphotransferase | 2 H(+) + D-tagatose 1,6-bisphosphate + UDP <=> UTP (3-) + D-tagatofuranose 6-phosphate(2-) | intracellular | 2.7.1.11 | CLD_1135 or CLD_2632 | -
ATP:D-tagatose-6-phosphate 1-phosphotransferase | H(+) + D-tagatose 1,6-bisphosphate + ADP <=> ATP + D-tagatofuranose 6-phosphate(2-) | intracellular | 2.7.1.11, 2.7.1.144, 2.7.1.145, 2.7.1.56 | CLD_1135 or CLD_2632 | -
CTP:D-Tagatose 6-phosphate 1-phosphotransferase | 2 H(+) + D-tagatose 1,6-bisphosphate + CDP <=> CTP(3-) + D-tagatofuranose 6-phosphate(2-) | intracellular | 2.7.1.11 | CLD_1135 or CLD_2632 | -
ITP:D-Tagatose 6-phosphate 1-phosphotransferase | 2 H(+) + D-tagatose 1,6-bisphosphate + IDP <=> ITP(3-) + D-tagatofuranose 6-phosphate(2-) | intracellular | 2.7.1.11 | CLD_1135 or CLD_2632 | -
ATP:alpha-D-glucose 6-phosphotransferase | H(+) + alpha-D-glucose 6-phosphate(2-) + ADP <=> ATP + alpha-D-glucose | intracellular | 2.7.1.1, 2.7.1.2 | CLD_2951 | -
alpha-D-Glucose 6-phosphate phosphohydrolase | H2O + alpha-D-glucose 6-phosphate(2-) <=> phosphate + alpha-D-glucose | intracellular | 3.1.3.9 | CLD_2951 | -
D-tagatose 1,6-bisphosphate D-glyceraldehyde-3-phosphate-lyase (glycerone-phosphate-forming) | D-tagatose 1,6-bisphosphate <=> D-glyceraldehyde 3-phosphate + glycerone phosphate | intracellular | 4.1.2.40 | CLD_2631 or MetaCyc_GCNI_1982_MONOMER | -
sucrose glucohydrolase | sucrose + H2O <=> beta-D-fructofuranose + D-glucopyranose | intracellular | 3.2.1.10, 3.2.1.20, 3.2.1.26, 3.2.1.48 | CLD_2950 | -
UDP-glucose 4-epimerase | UDP-D-glucose(2-) <=> UDP-alpha-D-galactose | intracellular | 5.1.3.2 | CLD_1795 or CLD_1886 or CLD_2540 or MetaCyc_GCNI_2747_MONOMER or MetaCyc_GCNI_2811_MONOMER | -
UDP-D-galactopyranose furanomutase | UDP-alpha-D-galactose <=> UDP-alpha-D-galactofuranose | intracellular | 5.4.99.9 | MetaCyc_GCNI_2726_MONOMER | -
N-acetyl-D-galactosamine 6-phosphate amidohydrolase | H2O + N-acetyl-D-galactosamine 6-phosphate <=> acetate + D-galactosamine 6-phosphate | intracellular | 3.5.1.25 | MetaCyc_GCNI_2866_MONOMER | -